KBase model GCF_000021685.1: Starch and sucrose metabolism
Organism: Thermomicrobium roseum DSM 5159
10 reactions and 7 genes.
The model file names no subsystems; reactions are grouped by the subsystem or pathway that their identifiers have in BiGG, VMH, KEGG or MetaCyc, so a group may be only a fragment of its pathway.

- H2O + Maltose -> 2 D-Glucose in the cytosol. maltose glucohydrolase (EC 3.2.1.20), encoded by TRD_RS00390. KEGG R06084.
- Maltose + Maltotetraose <-> D-Glucose + Maltopentaose in the cytosol. Amylomaltase (maltotetraose) (EC 2.4.1.25, 2.4.1.8, 3.2.1.20), encoded by TRD_RS09025.
- Maltose + Maltopentaose <-> D-Glucose + Maltohexaose in the cytosol. Amylomaltase (maltopentaose) (EC 2.4.1.25, 2.4.1.8, 3.2.1.20), encoded by TRD_RS09025.
- Maltose + Amylotriose <-> D-Glucose + Maltotetraose in the cytosol. Amylomaltase (maltotriose) (EC 2.4.1.25, 2.4.1.8, 3.2.1.20), encoded by TRD_RS09025.
- D-Glucose + D-glucose-6-phosphate -> H2O + Trehalose 6-phosphate in the cytosol. alpha,alpha-Trehalose-6-phosphate phosphoglucohydrolase (EC 3.2.1.122, 3.2.1.93), no gene assigned. KEGG R06113.
- H2O + Trehalose 6-phosphate -> Phosphate + TRHL in the cytosol. Trehalose-6-phosphate phosphohydrolase (EC 3.1.3.12), encoded by TRD_RS04070. KEGG R06228.
- Maltose <-> TRHL in the cytosol. Maltose alpha-D-glucosylmutase (EC 5.4.99.16), encoded by TRD_RS04325 and TRD_RS09020. KEGG R06218.
- ATP + Glucose-1-phosphate <-> PPi + ADPglucose in the cytosol. ATP:alpha-D-glucose-1-phosphate adenylyltransferase (EC 2.7.7.27), encoded by TRD_RS05885. KEGG R00948.
- H2O + CELB -> 2 beta-D-Glucose in the cytosol. cellobiose glucohydrolase (EC 3.2.1.21), encoded by TRD_RS08230. KEGG R06092.
- H2O + CELB -> 2 D-Glucose in the cytosol. cellobiose glucohydrolase (EC 3.2.1.21, 3.2.1.74), encoded by TRD_RS08230. KEGG R06104.

Genes: TRD_RS00390, TRD_RS09025, TRD_RS04325, TRD_RS09020, TRD_RS05885, TRD_RS08230, TRD_RS04070